One carbon pool by folate in Gardnerella vaginalis
Subsystem of 2702.458 (emmamglass/bacterialvaginosis_interactions), a genome-scale metabolic model of Gardnerella vaginalis. It holds 14 reactions and 10 genes.
The model file names no subsystems; reactions are grouped by the subsystem or pathway that their identifiers have in BiGG, VMH, KEGG or MetaCyc, so a group may be only a fragment of its pathway.
Identifiers like lpil:LIP_0154 are KEGG genes, often of other species, which seem to stand in for this genome's matching genes.

- 5-Formyltetrahydrofolate + ATP → ADP + Phosphate + 5-10-Methenyltetrahydrofolate in the cytosol. 5-Formyltetrahydrofolate Cyclo-Ligase (EC 6.3.3.2), encoded by lpil:LIP_0154.
- H+ + 10-Formyltetrahydrofolate ⇌ 5-10-Methenyltetrahydrofolate + H2O in the cytosol. Methenyltetrahydrofolate Cyclohydrolase (EC 3.5.4.9), encoded by gvg:HMPREF0421_20985 or gva:HMPREF0424_0600.
- NADPH + 5-10-Methenyltetrahydrofolate ⇌ 5-10-Methylenetetrahydrofolate + NADP in the cytosol. Methylenetetrahydrofolate Dehydrogenase (Nadp+) (EC 1.5.1.5), encoded by gvg:HMPREF0421_20985 or gva:HMPREF0424_0600.
- NADH + H+ + 5-10-Methylenetetrahydrofolate ⇌ NAD + 5-Methyltetrahydrofolate in the cytosol. 5-Methyltetrahydrofolate:Nad+ Oxidoreductase (EC 1.5.1.20), encoded by gvh:HMPREF9231_0818.
- NADPH + H+ + 5-10-Methylenetetrahydrofolate ⇌ NADP + 5-Methyltetrahydrofolate in the cytosol. 5,10-methylenetetrahydrofolate reductase (FADH)-(NADP) (EC 1.5.1.20), encoded by gvh:HMPREF9231_0818.
- 2 H+ + Tetrahydrofolate + N-Formyl-GAR ⇌ GAR + H2O + 5-10-Methenyltetrahydrofolate in the cytosol. N2-Formyl-N1-(5-phospho-D-ribosyl)glycinamide formyltransferase (EC 2.1.2.2), encoded by gvg:HMPREF0421_20872.
- Formate + Tetrahydrofolate + ATP ⇌ 10-Formyltetrahydrofolate + ADP + Phosphate in the cytosol. Formate--Tetrahydrofolate Ligase (EC 6.3.4.3), encoded by gvg:HMPREF0421_20275.
- L-Methionyl-tRNA + 10-Formyltetrahydrofolate ⇌ N-Formylmethionyl-tRNA + H+ + Tetrahydrofolate in the cytosol. 10-Formyltetrahydrofolate:L-methionyl-tRNA N-formyltransferase (EC 2.1.2.9), encoded by tmr:Tmar_0918 or gvg:HMPREF0421_20794 or eat:EAT1b_2867.
- Folate + 2 NADPH + 2 H+ ⇌ 2 NADP + Tetrahydrofolate in the cytosol. 5,6,7,8-Tetrahydrofolate:Nadp+ Oxidoreductase (EC 1.5.1.3), encoded by gvg:HMPREF0421_20548.
- NADP + Tetrahydrofolate ⇌ NADPH + H+ + Dihydrofolate in the cytosol. 5,6,7,8-tetrahydrofolate:NADP+ oxidoreductase (EC 1.5.1.3), encoded by gvg:HMPREF0421_20548.
- Dihydrofolate + NAD ⇌ NADH + H+ + Folate in the cytosol. Dihydrofolate:NAD+ oxidoreductase (EC 1.5.1.3), encoded by gvg:HMPREF0421_20548.
- 2 NAD + Tetrahydrofolate ⇌ 2 NADH + 2 H+ + Folate in the cytosol. 5,6,7,8-Tetrahydrofolate:NAD+ oxidoreductase (EC 1.5.1.3), encoded by gvg:HMPREF0421_20548.
- NADP + Dihydrofolate ⇌ NADPH + H+ + Folate in the cytosol. Dihydrofolate:NADP+ oxidoreductase (EC 1.5.1.3), encoded by gvg:HMPREF0421_20548.
- NADH + H+ + Dihydrofolate ⇌ NAD + Tetrahydrofolate in the cytosol. 5,6,7,8-Tetrahydrofolate:NAD+ oxidoreductase (EC 1.5.1.3), encoded by gvg:HMPREF0421_20548.

Genes: gvg:HMPREF0421_20275, gvg:HMPREF0421_20548, gvg:HMPREF0421_20985, gva:HMPREF0424_0600, gvg:HMPREF0421_20872, gvh:HMPREF9231_0818, tmr:Tmar_0918, gvg:HMPREF0421_20794, eat:EAT1b_2867, lpil:LIP_0154